Mada85 (Talon-Jost/SynCom): vitamin E biosynthesis (tocopherols)
Organism: an organism or community that the file does not name
4 reactions and 2 genes.

1. Phenylpyruvate:oxygen oxidoreductase (hydroxylating,decarboxylating) (rxn00999_c0), EC 1.13.11.27
   O2 + Phenylpyruvate -> CO2 + 2-Hydroxyphenylacetate  (cytosol)
   Genes: gnl_DSMZ_unitig_0_quiver_consensus_2244083_2242953

2. 4-Hydroxyphenylpyruvate:oxygen oxidoreductase (hydroxylating,decarboxylating) (rxn01827_c0), EC 1.13.11.27
   O2 + p-hydroxyphenylpyruvate -> CO2 + Homogentisate  (cytosol)
   Genes: gnl_DSMZ_unitig_0_quiver_consensus_2244083_2242953

3. S-adenosyl-L-methionine:gamma-tocopherol 5-O-methyltransferase (rxn05004_c0), EC 2.1.1.95
   S-Adenosyl-L-methionine + gamma-Tocopherol -> H+ + S-Adenosyl-homocysteine + Vitamin E  (cytosol)
   Genes: gnl_DSMZ_unitig_0_quiver_consensus_1239750_1240892

4. S-adenosyl-L-methionine:delta-tocopherol 5-O-methyltransferase (rxn07335_c0), EC 2.1.1.95
   S-Adenosyl-L-methionine + delta-Tocopherol -> H+ + S-Adenosyl-homocysteine + beta-Tocopherol  (cytosol)
   Genes: gnl_DSMZ_unitig_0_quiver_consensus_1239750_1240892